GintestinalisAssemblageAWB (maureencarey/paradigm): Methionine Metabolism
Organism: an organism or community that the file does not name
5 reactions and 6 genes.
The model file names no subsystems; reactions are grouped by the subsystem or pathway that their identifiers have in BiGG, VMH, KEGG or MetaCyc, so a group may be only a fragment of its pathway.

1. L-methionine-R-sulfoxide reductase (METSOXR2), EC 1.8.4.14, 1.8.4.13, 1.8.4.11
   L-methionine-R-sulfoxide + Reduced thioredoxin → H2O + L-Methionine + Oxidized thioredoxin  (cytosol)
   Genes: GL50803_4946-t26_1-p1 or GL50803_5180-t26_1-p1

2. Methionine adenosyltransferase (METAT), EC 2.5.1.6
   ATP + H2O + L-Methionine → S-Adenosyl-L-methionine + Phosphate + Diphosphate  (cytosol)
   Genes: GL50803_5659-t26_1-p1

3. Diphthine synthase (DIPS), EC 2.1.1.98
   S-Adenosyl-L-methionine + 2 3 Carboxy 3 aminopropyl L histidine → S-Adenosyl-L-homocysteine + 2 3 Carboxy 3 methylammonio propyl L histidine + H+  (cytosol)
   Genes: GL50803_28666-t26_1-p1

4. S-adenosylhomocysteine nucleosidase (AHCYSNS), EC 3.2.2.9
   S-Adenosyl-L-homocysteine + H2O → Adenine + S-Ribosyl-L-homocysteine  (cytosol)
   Genes: GL50803_20195-t26_1-p1 or GL50803_4059-t26_1-p1

5. L-methionine-S-oxide reductase (METSOXR1), EC 1.8.4.14, 1.8.4.13, 1.8.4.11
   L-Methionine Sulfoxide + Reduced thioredoxin → H2O + L-Methionine + Oxidized thioredoxin  (cytosol)
   Genes: GL50803_4946-t26_1-p1